Ethylbenzene degradation (SMP0514887)

Organism: Paraprevotella clara YIT 11840
Category: Metabolite Pathway / Metabolic
Propagated by homology from SMP0246345

Summary
Ethylbenzene degradation involves a sequence of enzymatic activities that allow bacteria to use ethylbenzene as both a carbon and energy source. Due to its hydrophobic nature, ethylbenzene can enter bacterial cells via passive diffusion across the cell membrane. Once inside, the enzyme ethylbenzene dehydrogenase activates ethylbenzene, converting it to (S)-1-phenylethanol, which is then transformed to acetophenone by (S)-1-phenylethanol dehydrogenase. Acetophenone is further converted to Benzoylacetyl-CoA, which enters the benzoate degradation route, where energy is generated and different compounds, including folate, are synthesised.